One subsystem of Path2Models BMID000000142410, a genome-scale metabolic model of Corynebacterium glutamicum (strain ATCC 13032 / K051): 5 reactions and 5 genes.
The model assigns no subsystems; reactions are grouped by the KEGG pathway of their KEGG reaction, so a group may be only a fragment of its pathway. Arrows are two-way because the pipeline did not curate directions.

- H2O + 4-nitrophenyl phosphate ⇌ H(+) + 4-nitrophenolate + phosphate in the intracellular. 4-Nitrophenyl phosphate phosphohydrolase (EC 3.1.3.1, 3.1.3.2, 3.1.3.41), encoded by WA5_2185 or WA5_2371.
- H2O + Benzoyl phosphate ⇌ 2 H(+) + benzoate + phosphate in the intracellular. Benzoyl phosphate phosphohydrolase (EC 3.6.1.7), encoded by WA5_1987.
- H2O + 3,4-dihydroxybenzoate + formaldehyde + NAD(+) ⇌ H(+) + NADH(2-) + dioxygen + vanillate in the intracellular. vanillate:oxygen oxidoreductase (demethylating) (EC 1.14.13.82), encoded by WA5_2300 or WA5_2301.
- H(+) + cob(I)alamin + vanillate ⇌ 3,4-dihydroxybenzoate + Methylcobalamin in the intracellular. R07668 (EC 2.1.1.-), encoded by WA5_2300 or WA5_2301.
- 3,4-dihydroxybenzoate + 5-methyltetrahydrofolate(2-) ⇌ (6S)-5,6,7,8-tetrahydrofolate + vanillate in the intracellular. RXN-2.c (EC 2.1.1.-), encoded by WA5_2300 or WA5_2301.

Subsystem: Aminobenzoate degradation